Pathway: D-Amino acid metabolism - Vreelandella sp. F11
KEGG pathway vre00470
Organism: Vreelandella sp. F11 (Prokaryotes > Bacteria > other Gammaproteobacteria > Vreelandella)
Genes are placed on KEGG's reference pathway by orthology. The organism may not use every step.
Only part of this genome's gene assignments is listed here.
Class: Metabolism > Metabolism of other amino acids

Reactions:
- L-Alanine <=> D-Alanine (R00401, EC 5.1.1.1). Catalysed by alanine racemase: alr (ACFIOZ_16150).
- D-Alanine => D-Alanyl-D-alanine. ATP + 2 D-Alanine <=> ADP + Orthophosphate + D-Alanyl-D-alanine (R01150, EC 6.3.2.4). Catalysed by D-alanine-D-alanine ligase: ACFIOZ_08540.
- D-Glutamine => D-Glutamate. D-Glutamine + H2O <=> D-Glutamate + Ammonia (R01579, EC 3.5.1.2). Catalysed by glutaminase: ACFIOZ_12660.
- D-Glutamate => UDP-N-acetylmuramoyl-L-alanyl-D-glutamate. ATP + UDP-N-acetylmuramoyl-L-alanine + D-Glutamate <=> ADP + Orthophosphate + UDP-N-acetylmuramoyl-L-alanyl-D-glutamate (R02783, EC 6.3.2.9). Catalysed by UDP-N-acetylmuramoylalanine--D-glutamate ligase: murD (ACFIOZ_08520).
- LL-2,6-Diaminoheptanedioate <=> meso-2,6-Diaminoheptanedioate (R02735, EC 5.1.1.7). Catalysed by diaminopimelate epimerase: dapF (ACFIOZ_21140).
- meso-2,6-Diaminoheptanedioate => L-Lysine. meso-2,6-Diaminoheptanedioate <=> L-Lysine + CO2 (R00451, EC 4.1.1.20). Catalysed by diaminopimelate decarboxylase: lysA (ACFIOZ_21145).
